Lipid Metabolism in an organism or community that the file does not name
Subsystem of GCF_900176115_Pa (hariszaf/metabolic_toy_model), a genome-scale metabolic model of an organism or community that the file does not name. It holds 3 reactions and 2 genes.
The model file names no subsystems; reactions are grouped by the subsystem or pathway that their identifiers have in BiGG, VMH, KEGG or MetaCyc, so a group may be only a fragment of its pathway.

reaction | equation | compartment | EC | gene rule | PMID
GLYCK_1: Glycerate kinase | ATP + (R)-Glycerate -> 3-Phospho-D-glycerate + ADP + H+ | cytosol | - | - | -
GLYK1: Glycerol kinase (reversible) | ATP + Glycerol -> ADP + Glycerol 3-phosphate + H+ | cytosol | - | NZ_FWWR01000014_1_21 | -
NADDPp_1: NAD diphosphatase, peroxisomal | H2O + NAD+ <-> AMP + NMN + 2 H+ | cytosol | - | NZ_FWWR01000009_1_381 | -

Genes: NZ_FWWR01000014_1_21, NZ_FWWR01000009_1_381